One subsystem of EMBL GEMs Rothia mucilaginosa DY 18, a genome-scale metabolic model of Rothia mucilaginosa DY 18: 19 reactions and 8 genes.
The model file names no subsystems; reactions are grouped by the subsystem or pathway that their identifiers have in BiGG, VMH, KEGG or MetaCyc, so a group may be only a fragment of its pathway.

- H+ [cytosol] + 2 Chloride [periplasm] -> 2 Chloride [cytosol] + H+ [periplasm]. Chloride transport out via proton antiport (2:1) (periplasm), encoded by WP_044150144.1.
- Enterochelin [periplasm] + H+ [periplasm] -> H+ [cytosol] + Enterochelin [extracellular space]. Enterochelin transport (secretion periplasm), no gene assigned.
- Potassium [cytosol] + H+ [periplasm] -> H+ [cytosol] + Potassium [periplasm]. Potassium transport out via proton antiport (periplasm), encoded by WP_012904123.1 or WP_012904262.1.
- ATP [cytosol] + H2O [cytosol] + Magnesium [periplasm] -> ADP [cytosol] + H+ [cytosol] + Magnesium [cytosol] + Phosphate [cytosol]. Magnesium (Mg+2) ABC transporter (ubtake, periplasm) (EC 3.6.3.2), encoded by WP_044150819.1.
- Mn2+ [cytosol] + H+ [periplasm] -> H+ [cytosol] + Mn2+ [periplasm]. Manganese (Mn+2) transport out via proton antiport (periplasm), encoded by WP_012903417.1.
- Sodium [cytosol] + 2 H+ [periplasm] -> 2 H+ [cytosol] + Sodium [periplasm]. Sodium proton antiporter (H:NA is 2) (periplasm), encoded by WP_044150886.1.
- Sodium [cytosol] + H+ [periplasm] -> H+ [cytosol] + Sodium [periplasm]. Sodium transport out via proton antiport (cytoplasm to periplasm), encoded by WP_012902651.1 or WP_012904123.1 or WP_012904262.1.
- Ammonium [periplasm] <-> Ammonium [cytosol]. Ammonia reversible transport (periplasm), spontaneous (no gene).
- Nitric oxide [periplasm] <-> Nitric oxide [cytosol]. NO transport (diffusion), spontaneous (no gene).
- H+ [periplasm] + Phosphate [periplasm] <-> H+ [cytosol] + Phosphate [cytosol]. Phosphate reversible transport via symport (periplasm), encoded by WP_012902790.1.
- ATP [cytosol] + H2O [cytosol] + Salmochelin-S4-Fe-III [periplasm] -> ADP [cytosol] + H+ [cytosol] + Phosphate [cytosol] + Salmochelin-S4-Fe-III [cytosol]. Salmochelin S4 Fe III transport via ABC system periplasm, no gene assigned.
- Reduced riboflavin + 2 Salmochelin-S4-Fe-III -> 2 Fe2+ + 2 H+ + Riboflavin + 2 Salmochelin-S4 in the cytosol. Salmochelin S4 Fe III reduction Fe III unloading, no gene assigned.
- H+ [periplasm] + Salmochelin-S4 [periplasm] -> H+ [cytosol] + Salmochelin-S4 [extracellular space]. Salmochelin S4 transport secretion periplasm, no gene assigned.
- Co2+ [cytosol] + H+ [periplasm] -> H+ [cytosol] + Co2+ [periplasm]. Cobalt (Co+2) transport out via proton antiport (periplasm), encoded by WP_012903417.1.
- Co2+ [periplasm] -> Co2+ [cytosol]. Cobalt transport in via permease (no H+), no gene assigned.
- Nickel [cytosol] + H+ [periplasm] -> H+ [cytosol] + Nickel [periplasm]. Nickle (Ni+2) transport out via proton antiport (periplasm), encoded by WP_012903417.1.
- Nickel [periplasm] -> Nickel [cytosol]. Nickel (+2) transport in via permease (no H+), no gene assigned.
- Zinc [cytosol] + H+ [periplasm] -> H+ [cytosol] + Zinc [periplasm]. Zinc (Zn+2) transport out via proton antiport (periplasm), encoded by WP_012903417.1.
- Zinc [periplasm] -> Zinc [cytosol]. Zinc transport in via permease (no H+), no gene assigned.

Genes: WP_044150144.1, WP_012903417.1, WP_012904123.1, WP_012904262.1, WP_044150819.1, WP_044150886.1, WP_012902651.1, WP_012902790.1

Subsystem: Inorganic Ion Transport and Metabolism